KBase model GCF_000024105.1: Valine, leucine and isoleucine degradation
Organism: Anaerococcus prevotii DSM 20548
8 reactions and 3 genes.
The model file names no subsystems; reactions are grouped by the subsystem or pathway that their identifiers have in BiGG, VMH, KEGG or MetaCyc, so a group may be only a fragment of its pathway.

1. (2S,3S)-3-hydroxy-2-methylbutanoyl-CoA:NAD+ oxidoreductase, EC 1.1.1.178, 1.1.1.35
   NAD + 2-methyl-3-hydroxy-butyryl-CoA <-> NADH + H+ + 2-Methylacetoacetyl-CoA  (cytosol)
   Genes: APRE_RS05955 and APRE_RS05985

2. acetyl-CoA:propanoyl-CoA 2-C-acetyltransferase, EC 2.3.1.16, 2.3.1.9
   Acetyl-CoA + Propionyl-CoA <-> CoA + 2-Methylacetoacetyl-CoA  (cytosol)
   Genes: APRE_RS06925

3. (S)-3-Hydroxy-3-methylglutaryl-CoA hydro-lyase (trans-3-methylglutaconyl-CoA-forming), EC 4.2.1.18
   HMG-CoA -> H2O + 3-Methylglutaconyl-CoA  (cytosol)

4. 3-Methylcrotonoyl-CoA:carbon-dioxide ligase (ADP-forming), EC 6.4.1.4
   ADP + Phosphate + H+ + 3-Methylglutaconyl-CoA -> ATP + H2CO3 + Dimethylacryloyl-CoA  (cytosol)

5. L-Valine:NAD+ oxidoreductase(deaminating), EC 1.4.1.-, 1.4.1.23, 1.4.1.9
   NADH + NH3 + H+ + 3-Methyl-2-oxobutanoate -> H2O + NAD + L-Valine  (cytosol)

6. (2S,3S)-3-Hydroxy-2-methylbutanoyl-CoA hydro-liase, EC 4.2.1.17
   2-methyl-3-hydroxy-butyryl-CoA -> H2O + Tiglyl-CoA  (cytosol)

7. L-Isoleucine:2-oxoglutarate aminotransferase, EC 2.6.1.42
   L-Glutamate + 3MOP -> 2-Oxoglutarate + L-Isoleucine  (cytosol)

8. L-leucine:NAD+ oxidoreductase(deaminating), EC 1.4.1.9
   NADH + NH3 + H+ + 4MOP -> H2O + NAD + L-Leucine  (cytosol)

Genes: APRE_RS05955, APRE_RS05985, APRE_RS06925